AGORA2 Leuconostoc citreum KM20: Glyoxylate and dicarboxylate metabolism
Organism: Leuconostoc citreum KM20
3 reactions and 2 genes.
Reactions are grouped by the subsystem they have in other AGORA2 strains.

1. Phosphoglycolate Phosphatase, EC 3.1.3.18
   2-phosphonatoglycolate(3-) + Water → glycolate + hydrogenphosphate  (cytoplasm)
   Genes: LCK_RS00915

2. tartronate semialdehyde reductase irreversible
   2-Hydroxy-3-oxopropanoate + proton + Nicotinamide adenine dinucleotide - reduced → D-glycerate + Nicotinamide adenine dinucleotide  (cytoplasm)
   Genes: LCK_RS00145

3. tartronate semialdehyde reductase, NADP, EC 1.1.1.60
   2-Hydroxy-3-oxopropanoate + proton + Nicotinamide adenine dinucleotide phosphate - reduced ⇌ D-glycerate + Nicotinamide adenine dinucleotide phosphate  (cytoplasm)
   Genes: LCK_RS00145